A KEGG organism pathway
Organism: Pseudomonas sp. DY-1 (Prokaryotes > Bacteria > other Gammaproteobacteria > Pseudomonas)
Derived from the reference map by orthology, which does not show that the pathway is active here.
Only part of this genome's gene assignments is listed here.

Genes:
  cysE (D6Z43_14170): serine O-acetyltransferase [K00640; EC 2.3.1.30]

Name of this pathway: Exopolysaccharide biosynthesis - Pseudomonas sp. DY-1
KEGG pathway psdy00543
Class: Metabolism > Glycan biosynthesis and metabolism
